EMBL GEMs Emergencia timonensis SN18: Pentose phosphate pathway
Organism: Emergencia timonensis SN18
6 reactions and 5 genes.
The model file names no subsystems; reactions are grouped by the subsystem or pathway that their identifiers have in BiGG, VMH, KEGG or MetaCyc, so a group may be only a fragment of its pathway.

- Alpha-D-Ribose 5-phosphate ⇌ D-Ribulose 5-phosphate in the cytosol. Ribose-5-phosphate isomerase (EC 5.3.1.6), encoded by rpiB [WP_067534677_1].
- D-Ribulose 5-phosphate ⇌ D-Xylulose 5-phosphate in the cytosol. Ribulose 5-phosphate 3-epimerase (EC 5.1.3.1), encoded by rpe [WP_067542410_1].
- Alpha-D-Ribose 5-phosphate + D-Xylulose 5-phosphate ⇌ Glyceraldehyde 3-phosphate + Sedoheptulose 7-phosphate in the cytosol. Transketolase (EC 2.2.1.1), encoded by BN6539_RS08900 [WP_067536806_1] and BN6539_RS08905 [WP_067536810_1].
- D-Erythrose 4-phosphate + D-Xylulose 5-phosphate ⇌ D-Fructose 6-phosphate + Glyceraldehyde 3-phosphate in the cytosol. Transketolase (EC 2.2.1.1), encoded by BN6539_RS08900 [WP_067536806_1] and BN6539_RS08905 [WP_067536810_1].
- ATP + Sedoheptulose 7-phosphate → ADP + H+ + Sedoheptulose 1,7-bisphosphate in the cytosol. Phosphofructokinase (s7p) (EC 2.7.1.11), encoded by pfkA [WP_067536622_1].
- Sedoheptulose 1,7-bisphosphate ⇌ Dihydroxyacetone phosphate + D-Erythrose 4-phosphate in the cytosol. Sedoheptulose 1,7-bisphosphate D-glyceraldehyde-3-phosphate-lyase (EC 4.1.2.13), no gene assigned.